Nucleotide metabolism - Candidatus Phytoplasma fraxini
KEGG pathway pfra01232
Organism: Candidatus Phytoplasma fraxini (Prokaryotes > Bacteria > Mycoplasmatota > Phytoplasma)
Derived from the reference map by orthology, which does not show that the pathway is active here.
Only part of this genome's gene assignments is listed here.
Class: Pathway map

Reactions
  dTMP => dTDP. ATP + dTMP <=> ADP + dTDP (R02094, EC 2.7.4.9). Catalysed by dTMP kinase: AshY1_00610, AshY1_01210.
  dUMP => dUDP. ATP + dUMP <=> ADP + dUDP (R02098, EC 2.7.4.9). Catalysed by dTMP kinase: AshY1_00610, AshY1_01210.
